iIS312_Trypomastigote_20260219_7027 (ranaabarghout/kinGEMs): Alternate Carbon Metabolism
Organism: an organism or community that the file does not name
6 reactions and 7 genes.
The model file names no subsystems; reactions are grouped by the subsystem or pathway that their identifiers have in BiGG, VMH, KEGG or MetaCyc, so a group may be only a fragment of its pathway.

- Alpha-D-Ribose 1-phosphate -> Alpha-D-Ribose 5-phosphate in the cytosol. Phosphopentomutase (EC 5.4.2.7, 5.4.2.2), encoded by TCDM_02490 or TCDM_14025.
- D-Mannose 1-phosphate -> D-Mannose 6-phosphate in the cytosol. Phosphomannomutase (EC 5.4.2.8), encoded by TCDM_06540.
- D-Mannose 6-phosphate -> D-Fructose 6-phosphate in the cytosol. Mannose-6-phosphate isomerase (EC 5.3.1.8), encoded by TCDM_05062.
- D-Glyceraldehyde + H+ + Nicotinamide adenine dinucleotide - reduced -> Glycerol + Nicotinamide adenine dinucleotide in the cytosol. Alcohol dehydrogenase (glycerol) (EC 1.1.1.72, 1.1.1.21), encoded by TCDM_02375.
- Adenosine + H2O -> Adenine + D-Ribose in the cytosol. Adenosine hydrolase (EC 3.2.2.8, 3.2.2.7, 3.2.2.1), encoded by TCDM_00313. Closed in the default model.
- ATP C10H12N5O13P3 + Deoxyribose -> 2-Deoxy-D-ribose 5-phosphate + ADP C10H12N5O10P2 + H+ in the cytosol. Deoxyribokinase (EC 2.7.1.15), encoded by TCDM_01953.

Genes: TCDM_02490, TCDM_14025, TCDM_05062, TCDM_06540, TCDM_02375, TCDM_00313, TCDM_01953